Fructose and mannose metabolism in an organism or community that the file does not name
Subsystem of P2_F9 (Mvgnu/glyclact), a genome-scale metabolic model of an organism or community that the file does not name. It holds 5 reactions and 4 genes.
The model file names no subsystems; reactions are grouped by the subsystem or pathway that their identifiers have in BiGG, VMH, KEGG or MetaCyc, so a group may be only a fragment of its pathway.

1. A6PAG
   ATP + D-Galactose → ADP + D-Galactose 6-phosphate + H+  (cytosol)
   Genes: MMFFGEPD_04154

2. A6PAG2
   ATP + Beta D-Galactose → ADP + D-Galactose 6-phosphate + H+  (cytosol)
   Genes: MMFFGEPD_04154

3. D Fructose 1 phosphate D glyceraldehyde 3 phosphate lyase, EC 4.1.2.13
   D-Fructose 1-phosphate ⇌ Dihydroxyacetone phosphate + D-Glyceraldehyde  (cytosol)
   Genes: MMFFGEPD_03268

4. Mannose 1 phosphate guanylyltransferase, EC 2.7.7.13
   GTP + H+ + D-Mannose 1-phosphate → GDP-D-mannose + Diphosphate  (cytosol)
   Genes: MMFFGEPD_00103

5. D sorbitol dehydrogenase  D fructose producing, EC 1.1.1.14, 1.1.1.15
   Nicotinamide adenine dinucleotide + D-Sorbitol → D-Fructose + H+ + Nicotinamide adenine dinucleotide - reduced  (cytosol)
   Genes: MMFFGEPD_04602